Reactions with no subsystem in Saccharomyces cerevisiae S288C (part 11 of 128)
Subsystem of modelSCE_Glucoseoxidase (edkerk/pcSecYeastSpecies), a genome-scale metabolic model of Saccharomyces cerevisiae S288C. It holds 21269 reactions and 874 genes.

- 18 H2O + 18 ATP + YGL022W_M9 → 18 H+ + 18 phosphate + 18 ADP + YGL022W_M9_misf in the endoplasmic reticulum. YGL022W M9 ERAD misfold sec Kar2p complex, no gene assigned.
- YGL022W_M9_misf → YGL022W_M9_misf_G1 in the endoplasmic reticulum. YGL022W M9 ERAD2B, no gene assigned.
- 3 H2O + YGL022W_M9_misf_G1 → 3 D-mannose + YGL022W_M9_misf_G2 in the endoplasmic reticulum. YGL022W_M9_ER demanosylation_s_ERAD3A_sec_Mns1p_complex, no gene assigned.
- 3 H2O + YGL022W_M9_misf_G2 → 3 D-mannose + YGL022W_M9_misf_G3 in the endoplasmic reticulum. YGL022W_M9_ERNG_FL_NG_Htm1p_Pdi1P complex ER demanosylation, no gene assigned.
- YGL022W_M9_misf_G3 → YGL022W_M9_misf_G4 in the endoplasmic reticulum. YGL022W M9 GPImisfoldII, no gene assigned.
- YGL022W_M9_misf_G4 → YGL022W_M9_misf_G5 in the endoplasmic reticulum. YGL022W M9 sec Cue1p Ubc6p Ubc7p Hrd1p Hrd3p Der1p complex, no gene assigned.
- YGL022W_M9_misf_G4 → YGL022W_M9_misf_G5 in the endoplasmic reticulum. YGL022W M9 ERADM2 sec Cue1p Ubc6p Ubc7p Doa10p complex, no gene assigned.
- YGL022W_M9_misf → YGL022W_M9_misf2 in the endoplasmic reticulum. YGL022W M9 cycle accumulation, no gene assigned.
- 180 H2O + 180 ATP + YGL022W_M9_misf2 → 180 H+ + 180 phosphate + 180 ADP + YGL022W_M9_misfolding_acc in the endoplasmic reticulum. YGL022W M9 cycle accumulation sec acc kar2p complex, no gene assigned.
- 4 Glucose(3)Mannose(9)GlucoseNAc(2)-PP-dolichol + YGL027C → 4 dolichyl phosphate + YGL027C_G3M9 in the endoplasmic reticulum. YGL027C_ERNG_NG_OSTC_complex ER N-glycosylation, no gene assigned.
- 4 H2O + YGL027C_G3M9 → 4 D-glucose + YGL027C_G2M9 in the endoplasmic reticulum. YGL027C_ERNG_FLI_NG_Cwh41p_complex ER Glycan trimming I, no gene assigned.
- 4 H2O + YGL027C_G2M9 → 4 D-glucose + YGL027C_G1M9 in the endoplasmic reticulum. YGL027C_ERNG_FLII_NG_Rot2p_complex ER Glycan trimming II, no gene assigned.
- 4 H2O + YGL027C_G1M9 → 4 D-glucose + YGL027C_M9 in the endoplasmic reticulum. YGL027C_ERNG_FLIII_NG_Rot2p_complex ER Glycan trimming III, no gene assigned.
- 4 H2O + YGL027C_M9 → 4 D-mannose + YGL027C_M8 in the endoplasmic reticulum. YGL027C_ERNG_FLIV_NG_Mns1p_complex ER demanosylation I, no gene assigned.
- H2O + GTP + YGL027C_M8 → H+ + phosphate + GDP + YGL027C_M8_COP_coated in the endoplasmic reticulum. YGL027C_M8_COPII_TransM_ERGL1B_sec_Sec12p_Sar1p_Sec23p_Sec24p_Bet1p_Bos1p_complex Pre budding complex forming for soluble proteins, no gene assigned.
- 21 H2O + 21 ATP + YGL027C_M9 → 21 H+ + 21 phosphate + 21 ADP + YGL027C_M9_misf in the endoplasmic reticulum. YGL027C M9 ERAD misfold sec Kar2p complex, no gene assigned.
- YGL027C_M9_misf → YGL027C_M9_misf_G1 in the endoplasmic reticulum. YGL027C M9 ERAD2B, no gene assigned.
- 4 H2O + YGL027C_M9_misf_G1 → 4 D-mannose + YGL027C_M9_misf_G2 in the endoplasmic reticulum. YGL027C_M9_ER demanosylation_s_ERAD3A_sec_Mns1p_complex, no gene assigned.
- 4 H2O + YGL027C_M9_misf_G2 → 4 D-mannose + YGL027C_M9_misf_G3 in the endoplasmic reticulum. YGL027C_M9_ERNG_FL_NG_Htm1p_Pdi1P complex ER demanosylation, no gene assigned.
- YGL027C_M9_misf_G3 → YGL027C_M9_misf_G4 in the endoplasmic reticulum. YGL027C M9 GPImisfoldII, no gene assigned.
- YGL027C_M9_misf_G4 → YGL027C_M9_misf_G5 in the endoplasmic reticulum. YGL027C M9 sec Cue1p Ubc6p Ubc7p Hrd1p Hrd3p Der1p complex, no gene assigned.
- YGL027C_M9_misf_G4 → YGL027C_M9_misf_G5 in the endoplasmic reticulum. YGL027C M9 ERADM2 sec Cue1p Ubc6p Ubc7p Doa10p complex, no gene assigned.
- YGL027C_M9_misf → YGL027C_M9_misf2 in the endoplasmic reticulum. YGL027C M9 cycle accumulation, no gene assigned.
- 210 H2O + 210 ATP + YGL027C_M9_misf2 → 210 H+ + 210 phosphate + 210 ADP + YGL027C_M9_misfolding_acc in the endoplasmic reticulum. YGL027C M9 cycle accumulation sec acc kar2p complex, no gene assigned.
- 4 Glucose(3)Mannose(9)GlucoseNAc(2)-PP-dolichol + YGL038C → 4 dolichyl phosphate + YGL038C_G3M9 in the endoplasmic reticulum. YGL038C_ERNG_NG_OSTC_complex ER N-glycosylation, no gene assigned.
- 4 H2O + YGL038C_G3M9 → 4 D-glucose + YGL038C_G2M9 in the endoplasmic reticulum. YGL038C_ERNG_FLI_NG_Cwh41p_complex ER Glycan trimming I, no gene assigned.
- 4 H2O + YGL038C_G2M9 → 4 D-glucose + YGL038C_G1M9 in the endoplasmic reticulum. YGL038C_ERNG_FLII_NG_Rot2p_complex ER Glycan trimming II, no gene assigned.
- 4 H2O + YGL038C_G1M9 → 4 D-glucose + YGL038C_M9 in the endoplasmic reticulum. YGL038C_ERNG_FLIII_NG_Rot2p_complex ER Glycan trimming III, no gene assigned.
- 4 H2O + YGL038C_M9 → 4 D-mannose + YGL038C_M8 in the endoplasmic reticulum. YGL038C_ERNG_FLIV_NG_Mns1p_complex ER demanosylation I, no gene assigned.
- H2O + GTP + YGL038C_M8 → H+ + phosphate + GDP + YGL038C_M8_COP_coated in the endoplasmic reticulum. YGL038C_M8_COPII_TransM_ERGL1B_sec_Sec12p_Sar1p_Sec23p_Sec24p_Bet1p_Bos1p_complex Pre budding complex forming for soluble proteins, no gene assigned.
- 12 H2O + 12 ATP + YGL038C_M9 → 12 H+ + 12 phosphate + 12 ADP + YGL038C_M9_misf in the endoplasmic reticulum. YGL038C M9 ERAD misfold sec Kar2p complex, no gene assigned.
- YGL038C_M9_misf → YGL038C_M9_misf_G1 in the endoplasmic reticulum. YGL038C M9 ERAD2B, no gene assigned.
- 4 H2O + YGL038C_M9_misf_G1 → 4 D-mannose + YGL038C_M9_misf_G2 in the endoplasmic reticulum. YGL038C_M9_ER demanosylation_s_ERAD3A_sec_Mns1p_complex, no gene assigned.
- 4 H2O + YGL038C_M9_misf_G2 → 4 D-mannose + YGL038C_M9_misf_G3 in the endoplasmic reticulum. YGL038C_M9_ERNG_FL_NG_Htm1p_Pdi1P complex ER demanosylation, no gene assigned.
- YGL038C_M9_misf_G3 → YGL038C_M9_misf_G4 in the endoplasmic reticulum. YGL038C M9 GPImisfoldII, no gene assigned.
- YGL038C_M9_misf_G4 → YGL038C_M9_misf_G5 in the endoplasmic reticulum. YGL038C M9 sec Cue1p Ubc6p Ubc7p Hrd1p Hrd3p Der1p complex, no gene assigned.
- YGL038C_M9_misf_G4 → YGL038C_M9_misf_G5 in the endoplasmic reticulum. YGL038C M9 ERADM2 sec Cue1p Ubc6p Ubc7p Doa10p complex, no gene assigned.
- YGL038C_M9_misf → YGL038C_M9_misf2 in the endoplasmic reticulum. YGL038C M9 cycle accumulation, no gene assigned.
- 120 H2O + 120 ATP + YGL038C_M9_misf2 → 120 H+ + 120 phosphate + 120 ADP + YGL038C_M9_misfolding_acc in the endoplasmic reticulum. YGL038C M9 cycle accumulation sec acc kar2p complex, no gene assigned.
- 4 Glucose(3)Mannose(9)GlucoseNAc(2)-PP-dolichol + YGL065C → 4 dolichyl phosphate + YGL065C_G3M9 in the endoplasmic reticulum. YGL065C_ERNG_NG_OSTC_complex ER N-glycosylation, no gene assigned.
- 4 H2O + YGL065C_G3M9 → 4 D-glucose + YGL065C_G2M9 in the endoplasmic reticulum. YGL065C_ERNG_FLI_NG_Cwh41p_complex ER Glycan trimming I, no gene assigned.
- 4 H2O + YGL065C_G2M9 → 4 D-glucose + YGL065C_G1M9 in the endoplasmic reticulum. YGL065C_ERNG_FLII_NG_Rot2p_complex ER Glycan trimming II, no gene assigned.
- 4 H2O + YGL065C_G1M9 → 4 D-glucose + YGL065C_M9 in the endoplasmic reticulum. YGL065C_ERNG_FLIII_NG_Rot2p_complex ER Glycan trimming III, no gene assigned.
- 4 H2O + YGL065C_M9 → 4 D-mannose + YGL065C_M8 in the endoplasmic reticulum. YGL065C_ERNG_FLIV_NG_Mns1p_complex ER demanosylation I, no gene assigned.
- H2O + GTP + YGL065C_M8 → H+ + phosphate + GDP + YGL065C_M8_COP_coated in the endoplasmic reticulum. YGL065C_M8_COPII_TransM_ERGL1B_sec_Sec12p_Sar1p_Sec23p_Sec24p_Bet1p_Bos1p_complex Pre budding complex forming for soluble proteins, no gene assigned.
- 13 H2O + 13 ATP + YGL065C_M9 → 13 H+ + 13 phosphate + 13 ADP + YGL065C_M9_misf in the endoplasmic reticulum. YGL065C M9 ERAD misfold sec Kar2p complex, no gene assigned.
- YGL065C_M9_misf → YGL065C_M9_misf_G1 in the endoplasmic reticulum. YGL065C M9 ERAD2B, no gene assigned.
- 4 H2O + YGL065C_M9_misf_G1 → 4 D-mannose + YGL065C_M9_misf_G2 in the endoplasmic reticulum. YGL065C_M9_ER demanosylation_s_ERAD3A_sec_Mns1p_complex, no gene assigned.
- 4 H2O + YGL065C_M9_misf_G2 → 4 D-mannose + YGL065C_M9_misf_G3 in the endoplasmic reticulum. YGL065C_M9_ERNG_FL_NG_Htm1p_Pdi1P complex ER demanosylation, no gene assigned.
- YGL065C_M9_misf_G3 → YGL065C_M9_misf_G4 in the endoplasmic reticulum. YGL065C M9 GPImisfoldII, no gene assigned.
- YGL065C_M9_misf_G4 → YGL065C_M9_misf_G5 in the endoplasmic reticulum. YGL065C M9 sec Cue1p Ubc6p Ubc7p Hrd1p Hrd3p Der1p complex, no gene assigned.
- YGL065C_M9_misf_G4 → YGL065C_M9_misf_G5 in the endoplasmic reticulum. YGL065C M9 ERADM2 sec Cue1p Ubc6p Ubc7p Doa10p complex, no gene assigned.
- YGL065C_M9_misf → YGL065C_M9_misf2 in the endoplasmic reticulum. YGL065C M9 cycle accumulation, no gene assigned.
- 130 H2O + 130 ATP + YGL065C_M9_misf2 → 130 H+ + 130 phosphate + 130 ADP + YGL065C_M9_misfolding_acc in the endoplasmic reticulum. YGL065C M9 cycle accumulation sec acc kar2p complex, no gene assigned.
- 4 Glucose(3)Mannose(9)GlucoseNAc(2)-PP-dolichol + YGL077C → 4 dolichyl phosphate + YGL077C_G3M9 in the endoplasmic reticulum. YGL077C_ERNG_NG_OSTC_complex ER N-glycosylation, no gene assigned.
- 4 H2O + YGL077C_G3M9 → 4 D-glucose + YGL077C_G2M9 in the endoplasmic reticulum. YGL077C_ERNG_FLI_NG_Cwh41p_complex ER Glycan trimming I, no gene assigned.
- 4 H2O + YGL077C_G2M9 → 4 D-glucose + YGL077C_G1M9 in the endoplasmic reticulum. YGL077C_ERNG_FLII_NG_Rot2p_complex ER Glycan trimming II, no gene assigned.
- 4 H2O + YGL077C_G1M9 → 4 D-glucose + YGL077C_M9 in the endoplasmic reticulum. YGL077C_ERNG_FLIII_NG_Rot2p_complex ER Glycan trimming III, no gene assigned.
- 4 H2O + YGL077C_M9 → 4 D-mannose + YGL077C_M8 in the endoplasmic reticulum. YGL077C_ERNG_FLIV_NG_Mns1p_complex ER demanosylation I, no gene assigned.
- H2O + GTP + YGL077C_M8 → H+ + phosphate + GDP + YGL077C_M8_COP_coated in the endoplasmic reticulum. YGL077C_M8_COPII_TransM_ERGL1B_sec_Sec12p_Sar1p_Sec23p_Sec24p_Bet1p_Bos1p_complex Pre budding complex forming for soluble proteins, no gene assigned.
- 14 H2O + 14 ATP + YGL077C_M9 → 14 H+ + 14 phosphate + 14 ADP + YGL077C_M9_misf in the endoplasmic reticulum. YGL077C M9 ERAD misfold sec Kar2p complex, no gene assigned.
- YGL077C_M9_misf → YGL077C_M9_misf_G1 in the endoplasmic reticulum. YGL077C M9 ERAD2B, no gene assigned.
- 4 H2O + YGL077C_M9_misf_G1 → 4 D-mannose + YGL077C_M9_misf_G2 in the endoplasmic reticulum. YGL077C_M9_ER demanosylation_s_ERAD3A_sec_Mns1p_complex, no gene assigned.
- 4 H2O + YGL077C_M9_misf_G2 → 4 D-mannose + YGL077C_M9_misf_G3 in the endoplasmic reticulum. YGL077C_M9_ERNG_FL_NG_Htm1p_Pdi1P complex ER demanosylation, no gene assigned.
- YGL077C_M9_misf_G3 → YGL077C_M9_misf_G4 in the endoplasmic reticulum. YGL077C M9 GPImisfoldII, no gene assigned.
- YGL077C_M9_misf_G4 → YGL077C_M9_misf_G5 in the endoplasmic reticulum. YGL077C_M9_Survaliancecplx formation of misfoled protein_Yos9p_Hrd3p_Hrd1p_Usa1p_Der1p, no gene assigned.
- YGL077C_M9_misf → YGL077C_M9_misf2 in the endoplasmic reticulum. YGL077C M9 cycle accumulation, no gene assigned.
- 140 H2O + 140 ATP + YGL077C_M9_misf2 → 140 H+ + 140 phosphate + 140 ADP + YGL077C_M9_misfolding_acc in the endoplasmic reticulum. YGL077C M9 cycle accumulation sec acc kar2p complex, no gene assigned.
- 4 Glucose(3)Mannose(9)GlucoseNAc(2)-PP-dolichol + YGL225W → 4 dolichyl phosphate + YGL225W_G3M9 in the endoplasmic reticulum. YGL225W_ERNG_NG_OSTC_complex ER N-glycosylation, no gene assigned.
- 4 H2O + YGL225W_G3M9 → 4 D-glucose + YGL225W_G2M9 in the endoplasmic reticulum. YGL225W_ERNG_FLI_NG_Cwh41p_complex ER Glycan trimming I, no gene assigned.
- 4 H2O + YGL225W_G2M9 → 4 D-glucose + YGL225W_G1M9 in the endoplasmic reticulum. YGL225W_ERNG_FLII_NG_Rot2p_complex ER Glycan trimming II, no gene assigned.
- 4 H2O + YGL225W_G1M9 → 4 D-glucose + YGL225W_M9 in the endoplasmic reticulum. YGL225W_ERNG_FLIII_NG_Rot2p_complex ER Glycan trimming III, no gene assigned.
- 4 H2O + YGL225W_M9 → 4 D-mannose + YGL225W_M8 in the endoplasmic reticulum. YGL225W_ERNG_FLIV_NG_Mns1p_complex ER demanosylation I, no gene assigned.
- H2O + GTP + YGL225W_M8 → H+ + phosphate + GDP + YGL225W_M8_COP_coated in the endoplasmic reticulum. YGL225W_M8_COPII_TransM_ERGL1B_sec_Sec12p_Sar1p_Sec23p_Sec24p_Bet1p_Bos1p_complex Pre budding complex forming for soluble proteins, no gene assigned.
- 8 H2O + 8 ATP + YGL225W_M9 → 8 H+ + 8 phosphate + 8 ADP + YGL225W_M9_misf in the endoplasmic reticulum. YGL225W M9 ERAD misfold sec Kar2p complex, no gene assigned.
- YGL225W_M9_misf → YGL225W_M9_misf_G1 in the endoplasmic reticulum. YGL225W M9 ERAD2B, no gene assigned.
- 4 H2O + YGL225W_M9_misf_G1 → 4 D-mannose + YGL225W_M9_misf_G2 in the endoplasmic reticulum. YGL225W_M9_ER demanosylation_s_ERAD3A_sec_Mns1p_complex, no gene assigned.
- 4 H2O + YGL225W_M9_misf_G2 → 4 D-mannose + YGL225W_M9_misf_G3 in the endoplasmic reticulum. YGL225W_M9_ERNG_FL_NG_Htm1p_Pdi1P complex ER demanosylation, no gene assigned.
- YGL225W_M9_misf_G3 → YGL225W_M9_misf_G4 in the endoplasmic reticulum. YGL225W M9 GPImisfoldII, no gene assigned.
- YGL225W_M9_misf_G4 → YGL225W_M9_misf_G5 in the endoplasmic reticulum. YGL225W_M9_Survaliancecplx formation of misfoled protein_Yos9p_Hrd3p_Hrd1p_Usa1p_Der1p, no gene assigned.
- YGL225W_M9_misf → YGL225W_M9_misf2 in the endoplasmic reticulum. YGL225W M9 cycle accumulation, no gene assigned.
- 80 H2O + 80 ATP + YGL225W_M9_misf2 → 80 H+ + 80 phosphate + 80 ADP + YGL225W_M9_misfolding_acc in the endoplasmic reticulum. YGL225W M9 cycle accumulation sec acc kar2p complex, no gene assigned.
- 6 Glucose(3)Mannose(9)GlucoseNAc(2)-PP-dolichol + YGR143W → 6 dolichyl phosphate + YGR143W_G3M9 in the endoplasmic reticulum. YGR143W_ERNG_NG_OSTC_complex ER N-glycosylation, no gene assigned.
- 6 H2O + YGR143W_G3M9 → 6 D-glucose + YGR143W_G2M9 in the endoplasmic reticulum. YGR143W_ERNG_FLI_NG_Cwh41p_complex ER Glycan trimming I, no gene assigned.
- 6 H2O + YGR143W_G2M9 → 6 D-glucose + YGR143W_G1M9 in the endoplasmic reticulum. YGR143W_ERNG_FLII_NG_Rot2p_complex ER Glycan trimming II, no gene assigned.
- 6 H2O + YGR143W_G1M9 → 6 D-glucose + YGR143W_M9 in the endoplasmic reticulum. YGR143W_ERNG_FLIII_NG_Rot2p_complex ER Glycan trimming III, no gene assigned.
- 6 H2O + YGR143W_M9 → 6 D-mannose + YGR143W_M8 in the endoplasmic reticulum. YGR143W_ERNG_FLIV_NG_Mns1p_complex ER demanosylation I, no gene assigned.
- H2O + GTP + YGR143W_M8 → H+ + phosphate + GDP + YGR143W_M8_COP_coated in the endoplasmic reticulum. YGR143W_M8_COPII_TransM_ERGL1B_sec_Sec12p_Sar1p_Sec23p_Sec24p_Bet1p_Bos1p_complex Pre budding complex forming for soluble proteins, no gene assigned.
- 19 H2O + 19 ATP + YGR143W_M9 → 19 H+ + 19 phosphate + 19 ADP + YGR143W_M9_misf in the endoplasmic reticulum. YGR143W M9 ERAD misfold sec Kar2p complex, no gene assigned.
- YGR143W_M9_misf → YGR143W_M9_misf_G1 in the endoplasmic reticulum. YGR143W M9 ERAD2B, no gene assigned.
- 6 H2O + YGR143W_M9_misf_G1 → 6 D-mannose + YGR143W_M9_misf_G2 in the endoplasmic reticulum. YGR143W_M9_ER demanosylation_s_ERAD3A_sec_Mns1p_complex, no gene assigned.
- 6 H2O + YGR143W_M9_misf_G2 → 6 D-mannose + YGR143W_M9_misf_G3 in the endoplasmic reticulum. YGR143W_M9_ERNG_FL_NG_Htm1p_Pdi1P complex ER demanosylation, no gene assigned.
- YGR143W_M9_misf_G3 → YGR143W_M9_misf_G4 in the endoplasmic reticulum. YGR143W M9 GPImisfoldII, no gene assigned.
- YGR143W_M9_misf_G4 → YGR143W_M9_misf_G5 in the endoplasmic reticulum. YGR143W_M9_Survaliancecplx formation of misfoled protein_Yos9p_Hrd3p_Hrd1p_Usa1p_Der1p, no gene assigned.
- YGR143W_M9_misf → YGR143W_M9_misf2 in the endoplasmic reticulum. YGR143W M9 cycle accumulation, no gene assigned.
- 190 H2O + 190 ATP + YGR143W_M9_misf2 → 190 H+ + 190 phosphate + 190 ADP + YGR143W_M9_misfolding_acc in the endoplasmic reticulum. YGR143W M9 cycle accumulation sec acc kar2p complex, no gene assigned.
- 3 Glucose(3)Mannose(9)GlucoseNAc(2)-PP-dolichol + YGR227W → 3 dolichyl phosphate + YGR227W_G3M9 in the endoplasmic reticulum. YGR227W_ERNG_NG_OSTC_complex ER N-glycosylation, no gene assigned.
- 3 H2O + YGR227W_G3M9 → 3 D-glucose + YGR227W_G2M9 in the endoplasmic reticulum. YGR227W_ERNG_FLI_NG_Cwh41p_complex ER Glycan trimming I, no gene assigned.
- 3 H2O + YGR227W_G2M9 → 3 D-glucose + YGR227W_G1M9 in the endoplasmic reticulum. YGR227W_ERNG_FLII_NG_Rot2p_complex ER Glycan trimming II, no gene assigned.
- 3 H2O + YGR227W_G1M9 → 3 D-glucose + YGR227W_M9 in the endoplasmic reticulum. YGR227W_ERNG_FLIII_NG_Rot2p_complex ER Glycan trimming III, no gene assigned.
- 3 H2O + YGR227W_M9 → 3 D-mannose + YGR227W_M8 in the endoplasmic reticulum. YGR227W_ERNG_FLIV_NG_Mns1p_complex ER demanosylation I, no gene assigned.
- H2O + GTP + YGR227W_M8 → H+ + phosphate + GDP + YGR227W_M8_COP_coated in the endoplasmic reticulum. YGR227W_M8_COPII_TransM_ERGL1B_sec_Sec12p_Sar1p_Sec23p_Sec24p_Bet1p_Bos1p_complex Pre budding complex forming for soluble proteins, no gene assigned.
- 13 H2O + 13 ATP + YGR227W_M9 → 13 H+ + 13 phosphate + 13 ADP + YGR227W_M9_misf in the endoplasmic reticulum. YGR227W M9 ERAD misfold sec Kar2p complex, no gene assigned.
- YGR227W_M9_misf → YGR227W_M9_misf_G1 in the endoplasmic reticulum. YGR227W M9 ERAD2B, no gene assigned.
- 3 H2O + YGR227W_M9_misf_G1 → 3 D-mannose + YGR227W_M9_misf_G2 in the endoplasmic reticulum. YGR227W_M9_ER demanosylation_s_ERAD3A_sec_Mns1p_complex, no gene assigned.
- 3 H2O + YGR227W_M9_misf_G2 → 3 D-mannose + YGR227W_M9_misf_G3 in the endoplasmic reticulum. YGR227W_M9_ERNG_FL_NG_Htm1p_Pdi1P complex ER demanosylation, no gene assigned.
- YGR227W_M9_misf_G3 → YGR227W_M9_misf_G4 in the endoplasmic reticulum. YGR227W M9 GPImisfoldII, no gene assigned.
- YGR227W_M9_misf_G4 → YGR227W_M9_misf_G5 in the endoplasmic reticulum. YGR227W M9 sec Cue1p Ubc6p Ubc7p Hrd1p Hrd3p Der1p complex, no gene assigned.
- YGR227W_M9_misf_G4 → YGR227W_M9_misf_G5 in the endoplasmic reticulum. YGR227W M9 ERADM2 sec Cue1p Ubc6p Ubc7p Doa10p complex, no gene assigned.
- YGR227W_M9_misf → YGR227W_M9_misf2 in the endoplasmic reticulum. YGR227W M9 cycle accumulation, no gene assigned.
- 130 H2O + 130 ATP + YGR227W_M9_misf2 → 130 H+ + 130 phosphate + 130 ADP + YGR227W_M9_misfolding_acc in the endoplasmic reticulum. YGR227W M9 cycle accumulation sec acc kar2p complex, no gene assigned.
- 2 Glucose(3)Mannose(9)GlucoseNAc(2)-PP-dolichol + YGR282C → 2 dolichyl phosphate + YGR282C_G3M9 in the endoplasmic reticulum. YGR282C_ERNG_NG_OSTC_complex ER N-glycosylation, no gene assigned.
- 2 H2O + YGR282C_G3M9 → 2 D-glucose + YGR282C_G2M9 in the endoplasmic reticulum. YGR282C_ERNG_FLI_NG_Cwh41p_complex ER Glycan trimming I, no gene assigned.
- 2 H2O + YGR282C_G2M9 → 2 D-glucose + YGR282C_G1M9 in the endoplasmic reticulum. YGR282C_ERNG_FLII_NG_Rot2p_complex ER Glycan trimming II, no gene assigned.
- 2 H2O + YGR282C_G1M9 → 2 D-glucose + YGR282C_M9 in the endoplasmic reticulum. YGR282C_ERNG_FLIII_NG_Rot2p_complex ER Glycan trimming III, no gene assigned.
- 2 H2O + YGR282C_M9 → 2 D-mannose + YGR282C_M8 in the endoplasmic reticulum. YGR282C_ERNG_FLIV_NG_Mns1p_complex ER demanosylation I, no gene assigned.
- H2O + GTP + YGR282C_M8 → H+ + phosphate + GDP + YGR282C_M8_COP_coated in the endoplasmic reticulum. YGR282C_M8_s_COPII_normal_ERGL1A_sec_Sec12p_Sar1p_Sec23p_Sec24p_Erv29p_Bet1p_Bos1p_complex Pre budding complex forming for soluble proteins, no gene assigned.
- 8 H2O + 8 ATP + YGR282C_M9 → 8 H+ + 8 phosphate + 8 ADP + YGR282C_M9_misf in the endoplasmic reticulum. YGR282C M9 ERAD misfold sec Kar2p complex, no gene assigned.
- YGR282C_M9_misf → YGR282C_M9_misf_G1 in the endoplasmic reticulum. YGR282C M9 ERAD2B, no gene assigned.
- 2 H2O + YGR282C_M9_misf_G1 → 2 D-mannose + YGR282C_M9_misf_G2 in the endoplasmic reticulum. YGR282C_M9_ER demanosylation_s_ERAD3A_sec_Mns1p_complex, no gene assigned.
- 2 H2O + YGR282C_M9_misf_G2 → 2 D-mannose + YGR282C_M9_misf_G3 in the endoplasmic reticulum. YGR282C_M9_ERNG_FL_NG_Htm1p_Pdi1P complex ER demanosylation, no gene assigned.
- YGR282C_M9_misf_G3 → YGR282C_M9_misf_G4 in the endoplasmic reticulum. YGR282C M9 GPImisfoldII, no gene assigned.
- YGR282C_M9_misf_G4 → YGR282C_M9_misf_G5 in the endoplasmic reticulum. YGR282C_M9_Survaliancecplx formation of misfoled protein_Yos9p_Hrd3p_Hrd1p_Usa1p_Der1p, no gene assigned.
- YGR282C_M9_misf → YGR282C_M9_misf2 in the endoplasmic reticulum. YGR282C M9 cycle accumulation, no gene assigned.
- 80 H2O + 80 ATP + YGR282C_M9_misf2 → 80 H+ + 80 phosphate + 80 ADP + YGR282C_M9_misfolding_acc in the endoplasmic reticulum. YGR282C M9 cycle accumulation sec acc kar2p complex, no gene assigned.
- Glucose(3)Mannose(9)GlucoseNAc(2)-PP-dolichol + YGR289C → dolichyl phosphate + YGR289C_G3M9 in the endoplasmic reticulum. YGR289C_ERNG_NG_OSTC_complex ER N-glycosylation, no gene assigned.
- H2O + YGR289C_G3M9 → D-glucose + YGR289C_G2M9 in the endoplasmic reticulum. YGR289C_ERNG_FLI_NG_Cwh41p_complex ER Glycan trimming I, no gene assigned.
- H2O + YGR289C_G2M9 → D-glucose + YGR289C_G1M9 in the endoplasmic reticulum. YGR289C_ERNG_FLII_NG_Rot2p_complex ER Glycan trimming II, no gene assigned.
- H2O + YGR289C_G1M9 → D-glucose + YGR289C_M9 in the endoplasmic reticulum. YGR289C_ERNG_FLIII_NG_Rot2p_complex ER Glycan trimming III, no gene assigned.
- H2O + YGR289C_M9 → D-mannose + YGR289C_M8 in the endoplasmic reticulum. YGR289C_ERNG_FLIV_NG_Mns1p_complex ER demanosylation I, no gene assigned.
- H2O + GTP + YGR289C_M8 → H+ + phosphate + GDP + YGR289C_M8_COP_coated in the endoplasmic reticulum. YGR289C_M8_COPII_TransM_ERGL1B_sec_Sec12p_Sar1p_Sec23p_Sec24p_Bet1p_Bos1p_complex Pre budding complex forming for soluble proteins, no gene assigned.
- 15 H2O + 15 ATP + YGR289C_M9 → 15 H+ + 15 phosphate + 15 ADP + YGR289C_M9_misf in the endoplasmic reticulum. YGR289C M9 ERAD misfold sec Kar2p complex, no gene assigned.
- YGR289C_M9_misf → YGR289C_M9_misf_G1 in the endoplasmic reticulum. YGR289C M9 ERAD2B, no gene assigned.
- H2O + YGR289C_M9_misf_G1 → D-mannose + YGR289C_M9_misf_G2 in the endoplasmic reticulum. YGR289C_M9_ER demanosylation_s_ERAD3A_sec_Mns1p_complex, no gene assigned.
- H2O + YGR289C_M9_misf_G2 → D-mannose + YGR289C_M9_misf_G3 in the endoplasmic reticulum. YGR289C_M9_ERNG_FL_NG_Htm1p_Pdi1P complex ER demanosylation, no gene assigned.
- YGR289C_M9_misf_G3 → YGR289C_M9_misf_G4 in the endoplasmic reticulum. YGR289C M9 GPImisfoldII, no gene assigned.
- YGR289C_M9_misf_G4 → YGR289C_M9_misf_G5 in the endoplasmic reticulum. YGR289C_M9_Survaliancecplx formation of misfoled protein_Yos9p_Hrd3p_Hrd1p_Usa1p_Der1p, no gene assigned.
- YGR289C_M9_misf → YGR289C_M9_misf2 in the endoplasmic reticulum. YGR289C M9 cycle accumulation, no gene assigned.
- 150 H2O + 150 ATP + YGR289C_M9_misf2 → 150 H+ + 150 phosphate + 150 ADP + YGR289C_M9_misfolding_acc in the endoplasmic reticulum. YGR289C M9 cycle accumulation sec acc kar2p complex, no gene assigned.
- Glucose(3)Mannose(9)GlucoseNAc(2)-PP-dolichol + YHL003C → dolichyl phosphate + YHL003C_G3M9 in the endoplasmic reticulum. YHL003C_ERNG_NG_OSTC_complex ER N-glycosylation, no gene assigned.
- H2O + YHL003C_G3M9 → D-glucose + YHL003C_G2M9 in the endoplasmic reticulum. YHL003C_ERNG_FLI_NG_Cwh41p_complex ER Glycan trimming I, no gene assigned.
- H2O + YHL003C_G2M9 → D-glucose + YHL003C_G1M9 in the endoplasmic reticulum. YHL003C_ERNG_FLII_NG_Rot2p_complex ER Glycan trimming II, no gene assigned.
- H2O + YHL003C_G1M9 → D-glucose + YHL003C_M9 in the endoplasmic reticulum. YHL003C_ERNG_FLIII_NG_Rot2p_complex ER Glycan trimming III, no gene assigned.
- H2O + YHL003C_M9 → D-mannose + YHL003C_M8 in the endoplasmic reticulum. YHL003C_ERNG_FLIV_NG_Mns1p_complex ER demanosylation I, no gene assigned.
- H2O + GTP + YHL003C_M8 → H+ + phosphate + GDP + YHL003C_M8_COP_coated in the endoplasmic reticulum. YHL003C_M8_COPII_TransM_ERGL1B_sec_Sec12p_Sar1p_Sec23p_Sec24p_Bet1p_Bos1p_complex Pre budding complex forming for soluble proteins, no gene assigned.
- 10 H2O + 10 ATP + YHL003C_M9 → 10 H+ + 10 phosphate + 10 ADP + YHL003C_M9_misf in the endoplasmic reticulum. YHL003C M9 ERAD misfold sec Kar2p complex, no gene assigned.
- YHL003C_M9_misf → YHL003C_M9_misf_G1 in the endoplasmic reticulum. YHL003C M9 ERAD2B, no gene assigned.
- H2O + YHL003C_M9_misf_G1 → D-mannose + YHL003C_M9_misf_G2 in the endoplasmic reticulum. YHL003C_M9_ER demanosylation_s_ERAD3A_sec_Mns1p_complex, no gene assigned.
- H2O + YHL003C_M9_misf_G2 → D-mannose + YHL003C_M9_misf_G3 in the endoplasmic reticulum. YHL003C_M9_ERNG_FL_NG_Htm1p_Pdi1P complex ER demanosylation, no gene assigned.
- YHL003C_M9_misf_G3 → YHL003C_M9_misf_G4 in the endoplasmic reticulum. YHL003C M9 GPImisfoldII, no gene assigned.
- YHL003C_M9_misf_G4 → YHL003C_M9_misf_G5 in the endoplasmic reticulum. YHL003C M9 sec Cue1p Ubc6p Ubc7p Hrd1p Hrd3p Der1p complex, no gene assigned.
- YHL003C_M9_misf_G4 → YHL003C_M9_misf_G5 in the endoplasmic reticulum. YHL003C M9 ERADM2 sec Cue1p Ubc6p Ubc7p Doa10p complex, no gene assigned.
- YHL003C_M9_misf → YHL003C_M9_misf2 in the endoplasmic reticulum. YHL003C M9 cycle accumulation, no gene assigned.
- 100 H2O + 100 ATP + YHL003C_M9_misf2 → 100 H+ + 100 phosphate + 100 ADP + YHL003C_M9_misfolding_acc in the endoplasmic reticulum. YHL003C M9 cycle accumulation sec acc kar2p complex, no gene assigned.
- 4 Glucose(3)Mannose(9)GlucoseNAc(2)-PP-dolichol + YHR079C → 4 dolichyl phosphate + YHR079C_G3M9 in the endoplasmic reticulum. YHR079C_ERNG_NG_OSTC_complex ER N-glycosylation, no gene assigned.
- 4 H2O + YHR079C_G3M9 → 4 D-glucose + YHR079C_G2M9 in the endoplasmic reticulum. YHR079C_ERNG_FLI_NG_Cwh41p_complex ER Glycan trimming I, no gene assigned.
- 4 H2O + YHR079C_G2M9 → 4 D-glucose + YHR079C_G1M9 in the endoplasmic reticulum. YHR079C_ERNG_FLII_NG_Rot2p_complex ER Glycan trimming II, no gene assigned.
- 4 H2O + YHR079C_G1M9 → 4 D-glucose + YHR079C_M9 in the endoplasmic reticulum. YHR079C_ERNG_FLIII_NG_Rot2p_complex ER Glycan trimming III, no gene assigned.
- 4 H2O + YHR079C_M9 → 4 D-mannose + YHR079C_M8 in the endoplasmic reticulum. YHR079C_ERNG_FLIV_NG_Mns1p_complex ER demanosylation I, no gene assigned.
- H2O + GTP + YHR079C_M8 → H+ + phosphate + GDP + YHR079C_M8_COP_coated in the endoplasmic reticulum. YHR079C_M8_COPII_TransM_ERGL1B_sec_Sec12p_Sar1p_Sec23p_Sec24p_Bet1p_Bos1p_complex Pre budding complex forming for soluble proteins, no gene assigned.
- 28 H2O + 28 ATP + YHR079C_M9 → 28 H+ + 28 phosphate + 28 ADP + YHR079C_M9_misf in the endoplasmic reticulum. YHR079C M9 ERAD misfold sec Kar2p complex, no gene assigned.
- YHR079C_M9_misf → YHR079C_M9_misf_G1 in the endoplasmic reticulum. YHR079C M9 ERAD2B, no gene assigned.
- 4 H2O + YHR079C_M9_misf_G1 → 4 D-mannose + YHR079C_M9_misf_G2 in the endoplasmic reticulum. YHR079C_M9_ER demanosylation_s_ERAD3A_sec_Mns1p_complex, no gene assigned.
- 4 H2O + YHR079C_M9_misf_G2 → 4 D-mannose + YHR079C_M9_misf_G3 in the endoplasmic reticulum. YHR079C_M9_ERNG_FL_NG_Htm1p_Pdi1P complex ER demanosylation, no gene assigned.
- YHR079C_M9_misf_G3 → YHR079C_M9_misf_G4 in the endoplasmic reticulum. YHR079C M9 GPImisfoldII, no gene assigned.
- YHR079C_M9_misf_G4 → YHR079C_M9_misf_G5 in the endoplasmic reticulum. YHR079C M9 sec Cue1p Ubc6p Ubc7p Hrd1p Hrd3p Der1p complex, no gene assigned.
- YHR079C_M9_misf_G4 → YHR079C_M9_misf_G5 in the endoplasmic reticulum. YHR079C M9 ERADM2 sec Cue1p Ubc6p Ubc7p Doa10p complex, no gene assigned.
- YHR079C_M9_misf → YHR079C_M9_misf2 in the endoplasmic reticulum. YHR079C M9 cycle accumulation, no gene assigned.
- 280 H2O + 280 ATP + YHR079C_M9_misf2 → 280 H+ + 280 phosphate + 280 ADP + YHR079C_M9_misfolding_acc in the endoplasmic reticulum. YHR079C M9 cycle accumulation sec acc kar2p complex, no gene assigned.
- Glucose(3)Mannose(9)GlucoseNAc(2)-PP-dolichol + YHR092C → dolichyl phosphate + YHR092C_G3M9 in the endoplasmic reticulum. YHR092C_ERNG_NG_OSTC_complex ER N-glycosylation, no gene assigned.
- H2O + YHR092C_G3M9 → D-glucose + YHR092C_G2M9 in the endoplasmic reticulum. YHR092C_ERNG_FLI_NG_Cwh41p_complex ER Glycan trimming I, no gene assigned.
- H2O + YHR092C_G2M9 → D-glucose + YHR092C_G1M9 in the endoplasmic reticulum. YHR092C_ERNG_FLII_NG_Rot2p_complex ER Glycan trimming II, no gene assigned.
- H2O + YHR092C_G1M9 → D-glucose + YHR092C_M9 in the endoplasmic reticulum. YHR092C_ERNG_FLIII_NG_Rot2p_complex ER Glycan trimming III, no gene assigned.
- H2O + YHR092C_M9 → D-mannose + YHR092C_M8 in the endoplasmic reticulum. YHR092C_ERNG_FLIV_NG_Mns1p_complex ER demanosylation I, no gene assigned.
- H2O + GTP + YHR092C_M8 → H+ + phosphate + GDP + YHR092C_M8_COP_coated in the endoplasmic reticulum. YHR092C_M8_COPII_TransM_ERGL1B_sec_Sec12p_Sar1p_Sec23p_Sec24p_Bet1p_Bos1p_complex Pre budding complex forming for soluble proteins, no gene assigned.
- 14 H2O + 14 ATP + YHR092C_M9 → 14 H+ + 14 phosphate + 14 ADP + YHR092C_M9_misf in the endoplasmic reticulum. YHR092C M9 ERAD misfold sec Kar2p complex, no gene assigned.
- YHR092C_M9_misf → YHR092C_M9_misf_G1 in the endoplasmic reticulum. YHR092C M9 ERAD2B, no gene assigned.
- H2O + YHR092C_M9_misf_G1 → D-mannose + YHR092C_M9_misf_G2 in the endoplasmic reticulum. YHR092C_M9_ER demanosylation_s_ERAD3A_sec_Mns1p_complex, no gene assigned.
- H2O + YHR092C_M9_misf_G2 → D-mannose + YHR092C_M9_misf_G3 in the endoplasmic reticulum. YHR092C_M9_ERNG_FL_NG_Htm1p_Pdi1P complex ER demanosylation, no gene assigned.
- YHR092C_M9_misf_G3 → YHR092C_M9_misf_G4 in the endoplasmic reticulum. YHR092C M9 GPImisfoldII, no gene assigned.
- YHR092C_M9_misf_G4 → YHR092C_M9_misf_G5 in the endoplasmic reticulum. YHR092C_M9_Survaliancecplx formation of misfoled protein_Yos9p_Hrd3p_Hrd1p_Usa1p_Der1p, no gene assigned.
- YHR092C_M9_misf → YHR092C_M9_misf2 in the endoplasmic reticulum. YHR092C M9 cycle accumulation, no gene assigned.
- 140 H2O + 140 ATP + YHR092C_M9_misf2 → 140 H+ + 140 phosphate + 140 ADP + YHR092C_M9_misfolding_acc in the endoplasmic reticulum. YHR092C M9 cycle accumulation sec acc kar2p complex, no gene assigned.
- 6-(alpha-D-glucosaminyl)-O-acyl-1-phosphatidyl-1D-myo-inositol + dolichyl D-mannosyl phosphate → dolichyl phosphate + 6-O-(alpha-D-mannosyl-(1-4)-alpha-D-glucosaminyl)-O-acyl-1-phosphatidyl-1D-myo-inositol in the endoplasmic reticulum. GPI-anchor assembly, step 5, encoded by PBN1 and GPI14 and ARV1.
- dolichyl D-mannosyl phosphate + 6-O-{2-O-((2-aminoethyl)phosphoryl)-alpha-D-mannosyl-(1-4)-alpha-D-glucosaminyl}-O-acyl-1-phosphatidyl-1D-myo-inositol → dolichyl phosphate + 6-O-{alpha-D-mannosyl-(1-6)-2-O-((2-aminoethyl)phosphoryl)-alpha-D-mannosyl-(1-4)-alpha-D-glucosaminyl}-O-acyl-1-phosphatidyl-1D-myo-inositol in the endoplasmic reticulum. GPI-anchor assembly, step 7, encoded by GPI18.
- dolichyl D-mannosyl phosphate + 6-O-{alpha-D-mannosyl-(1-6)-2-O-((2-aminoethyl)phosphoryl)-alpha-D-mannosyl-(1-4)-alpha-D-glucosaminyl}-O-acyl-1-phosphatidyl-1D-myo-inositol → dolichyl phosphate + 6-O-{alpha-D-mannosyl-(1-2)-alpha-D-mannosyl-(1-6)-2-O-((2-aminoethyl)phosphoryl)-alpha-D-mannosyl-(1-4)-alpha-D-glucosaminyl}-O-acyl-1-phosphatidyl-1D-myo-inositol in the endoplasmic reticulum. GPI-anchor assembly, step 8, encoded by GPI10.
- dolichyl D-mannosyl phosphate + 6-O-{alpha-D-mannosyl-(1-2)-alpha-D-mannosyl-(1-6)-2-O-((2-aminoethyl)phosphoryl)-alpha-D-mannosyl-(1-4)-alpha-D-glucosaminyl}-O-acyl-1-phosphatidyl-1D-myo-inositol → dolichyl phosphate + 6-O-alpha-D-mannosyl-(1-2)-{alpha-D-mannosyl-(1-2)-alpha-D-mannosyl-(1-6)-2-O-((2-aminoethyl)phosphoryl)-alpha-D-mannosyl-(1-4)-alpha-D-glucosaminyl}-O-acyl-1-phosphatidyl-1D-myo-inositol in the endoplasmic reticulum. GPI-anchor assembly, step 9, encoded by SMP3.
- 3 dolichyl D-mannosyl phosphate + YJL137C → 3 dolichyl phosphate + YJL137C_OG_M1 in the endoplasmic reticulum. YJL137C_OG_EROG_Pmt2p_Pmt5p_Pmt1p_Pmt6p_Pmt4p_Pmt3p_complex ER O-glycosylation, no gene assigned.
- 10 H2O + 10 ATP + YJL137C_OG_M1 → 10 H+ + 10 phosphate + 10 ADP + YJL137C_OG_M1_misf in the endoplasmic reticulum. YJL137C OG M1 ERAD misfold sec Kar2p complex, no gene assigned.
- YJL137C_OG_M1_misf → YJL137C_OG_M1_misf_G1 in the endoplasmic reticulum. YJL137C OG M1 ERAD2B, no gene assigned.
- YJL137C_OG_M1_misf_G1 → YJL137C_OG_M1_misf_G2 in the endoplasmic reticulum. YJL137C_OG_M1_ER no real function3, no gene assigned.
- YJL137C_OG_M1_misf_G2 → YJL137C_OG_M1_misf_G3 in the endoplasmic reticulum. YJL137C_OG_M1_ER no real function4, no gene assigned.
- YJL137C_OG_M1_misf_G3 → YJL137C_OG_M1_misf_G4 in the endoplasmic reticulum. YJL137C OG M1 GPImisfoldII, no gene assigned.
- YJL137C_OG_M1_misf_G4 → YJL137C_OG_M1_misf_G5 in the endoplasmic reticulum. YJL137C_OG_M1_Survaliancecplx formation of misfoled protein_Yos9p_Hrd3p_Hrd1p_Usa1p_Der1p, no gene assigned.
- YJL137C_OG_M1_misf → YJL137C_OG_M1_misf2 in the endoplasmic reticulum. YJL137C OG M1 cycle accumulation, no gene assigned.
- 100 H2O + 100 ATP + YJL137C_OG_M1_misf2 → 100 H+ + 100 phosphate + 100 ADP + YJL137C_OG_M1_misfolding_acc in the endoplasmic reticulum. YJL137C OG M1 cycle accumulation sec acc kar2p complex, no gene assigned.
- H2O + GTP + YJL137C_OG_M1 → H+ + phosphate + GDP + YJL137C_OG_M1_COP_coated in the endoplasmic reticulum. YJL137C_OG_M1_s_COPII_normal_ERGL1A_sec_Sec12p_Sar1p_Sec23p_Sec24p_Erv29p_Bet1p_Bos1p_complex Pre budding complex forming for soluble proteins, no gene assigned.
- 2 dolichyl D-mannosyl phosphate + YKR058W → 2 dolichyl phosphate + YKR058W_OG_M1 in the endoplasmic reticulum. YKR058W_OG_EROG_Pmt2p_Pmt5p_Pmt1p_Pmt6p_Pmt4p_Pmt3p_complex ER O-glycosylation, no gene assigned.
- 15 H2O + 15 ATP + YKR058W_OG_M1 → 15 H+ + 15 phosphate + 15 ADP + YKR058W_OG_M1_misf in the endoplasmic reticulum. YKR058W OG M1 ERAD misfold sec Kar2p complex, no gene assigned.
- YKR058W_OG_M1_misf → YKR058W_OG_M1_misf_G1 in the endoplasmic reticulum. YKR058W OG M1 ERAD2B, no gene assigned.
- YKR058W_OG_M1_misf_G1 → YKR058W_OG_M1_misf_G2 in the endoplasmic reticulum. YKR058W_OG_M1_ER no real function3, no gene assigned.
- YKR058W_OG_M1_misf_G2 → YKR058W_OG_M1_misf_G3 in the endoplasmic reticulum. YKR058W_OG_M1_ER no real function4, no gene assigned.
- YKR058W_OG_M1_misf_G3 → YKR058W_OG_M1_misf_G4 in the endoplasmic reticulum. YKR058W OG M1 GPImisfoldII, no gene assigned.
- YKR058W_OG_M1_misf_G4 → YKR058W_OG_M1_misf_G5 in the endoplasmic reticulum. YKR058W_OG_M1_Survaliancecplx formation of misfoled protein_Yos9p_Hrd3p_Hrd1p_Usa1p_Der1p, no gene assigned.
- YKR058W_OG_M1_misf → YKR058W_OG_M1_misf2 in the endoplasmic reticulum. YKR058W OG M1 cycle accumulation, no gene assigned.
- 150 H2O + 150 ATP + YKR058W_OG_M1_misf2 → 150 H+ + 150 phosphate + 150 ADP + YKR058W_OG_M1_misfolding_acc in the endoplasmic reticulum. YKR058W OG M1 cycle accumulation sec acc kar2p complex, no gene assigned.
- H2O + GTP + YKR058W_OG_M1 → H+ + phosphate + GDP + YKR058W_OG_M1_COP_coated in the endoplasmic reticulum. YKR058W_OG_M1_s_COPII_normal_ERGL1A_sec_Sec12p_Sar1p_Sec23p_Sec24p_Erv29p_Bet1p_Bos1p_complex Pre budding complex forming for soluble proteins, no gene assigned.
- 0.0899596 dolichyl D-mannosyl phosphate + dummyER_DSB_GPI_G6 → 0.0899596 dolichyl phosphate + dummyER_DSB_GPI_G6_OG_M1 in the endoplasmic reticulum. dummyER_DSB_GPI_G6_OG_EROG_Pmt2p_Pmt5p_Pmt1p_Pmt6p_Pmt4p_Pmt3p_complex ER O-glycosylation, no gene assigned.
- 0.192971 Glucose(3)Mannose(9)GlucoseNAc(2)-PP-dolichol + dummyER_DSB_GPI_G6_OG_M1 → 0.192971 dolichyl phosphate + dummyER_DSB_GPI_G6_OG_M1_G3M9 in the endoplasmic reticulum. dummyER_DSB_GPI_G6_OG_M1_ERNG_NG_OSTC_complex ER N-glycosylation, no gene assigned.
- 0.192971 H2O + dummyER_DSB_GPI_G6_OG_M1_G3M9 → 0.192971 D-glucose + dummyER_DSB_GPI_G6_OG_M1_G2M9 in the endoplasmic reticulum. dummyER_DSB_GPI_G6_OG_M1_ERNG_FLI_NG_Cwh41p_complex ER Glycan trimming I, no gene assigned.
- 0.192971 H2O + dummyER_DSB_GPI_G6_OG_M1_G2M9 → 0.192971 D-glucose + dummyER_DSB_GPI_G6_OG_M1_G1M9 in the endoplasmic reticulum. dummyER_DSB_GPI_G6_OG_M1_ERNG_FLII_NG_Rot2p_complex ER Glycan trimming II, no gene assigned.
- 0.192971 H2O + dummyER_DSB_GPI_G6_OG_M1_G1M9 → 0.192971 D-glucose + dummyER_DSB_GPI_G6_OG_M1_M9 in the endoplasmic reticulum. dummyER_DSB_GPI_G6_OG_M1_ERNG_FLIII_NG_Rot2p_complex ER Glycan trimming III, no gene assigned.
- 0.192971 H2O + dummyER_DSB_GPI_G6_OG_M1_M9 → 0.192971 D-mannose + dummyER_DSB_GPI_G6_OG_M1_M8 in the endoplasmic reticulum. dummyER_DSB_GPI_G6_OG_M1_ERNG_FLIV_NG_Mns1p_complex ER demanosylation I, no gene assigned.
- H2O + GTP + dummyER_DSB_GPI_G6_OG_M1_M8 → H+ + phosphate + GDP + dummyER_DSB_GPI_G6_OG_M1_M8_GPI_G1_COP in the endoplasmic reticulum. dummyER_DSB_GPI_G6_OG_M1_M8_COPII_GPI_ERGL1C_sec_Sec12p_Sar1p_Sec23p_Sec24p_Emp24p_Erp1p_Erp2p_Erv25p_Bos1p_Bet1p_complex Pre budding complex forming for GPI-anchored proteins, no gene assigned.
- dummyER_DSB_GPI_G6_OG_M1_M9 → dummyER_DSB_GPI_G6_OG_M1_M9_misf in the endoplasmic reticulum. dummyER DSB GPI G6 OG M1 M9 ERAD misfold sec Kar2p complex, no gene assigned.
- 0.140443 glutathione + dummyER_DSB_GPI_G6_OG_M1_M9_misf → 0.140443 H+ + 0.0702217 glutathione disulfide + dummyER_DSB_GPI_G6_OG_M1_M9_misf_G1 in the endoplasmic reticulum. dummyER DSB GPI G6 OG M1 M9 ERAD2A sec Pdi1p complex, no gene assigned.
- 0.192971 H2O + dummyER_DSB_GPI_G6_OG_M1_M9_misf_G1 → 0.192971 D-mannose + dummyER_DSB_GPI_G6_OG_M1_M9_misf_G2 in the endoplasmic reticulum. dummyER_DSB_GPI_G6_OG_M1_M9_ER demanosylation_s_ERAD3A_sec_Mns1p_complex, no gene assigned.
- 0.192971 H2O + dummyER_DSB_GPI_G6_OG_M1_M9_misf_G2 → 0.192971 D-mannose + dummyER_DSB_GPI_G6_OG_M1_M9_misf_G3 in the endoplasmic reticulum. dummyER_DSB_GPI_G6_OG_M1_M9_ERNG_FL_NG_Htm1p_Pdi1P complex ER demanosylation, no gene assigned.
- 0.0197254 H2O + dummyER_DSB_GPI_G6_OG_M1_M9_misf_G3 → 0.0197254 6-O-2-O-alpha-D-mannosyl-(1-2)-{alpha-D-mannosyl-2-O-((2-aminoethyl)phosphoryl)-(1-2)-alpha-D-mannosyl-(1-6)-2-O-((2-aminoethyl)phosphoryl)-alpha-D-mannosyl-(1-4)-alpha-D-glucosaminyl}-O-inositol-P-ceramide C (C26) + dummyER_DSB_GPI_G6_OG_M1_M9_misf_G4 in the endoplasmic reticulum. dummyER DSB GPI G6 OG M1 M9 GPImisfoldII, no gene assigned.